Glyoxylate Metabolism in an organism or community that the file does not name
Subsystem of SRR9220252.asm1 (Gibbons-Lab/2021_microbiome_course_data), a genome-scale metabolic model of an organism or community that the file does not name. It holds 4 reactions and 3 genes.
The model file names no subsystems; reactions are grouped by the subsystem or pathway that their identifiers have in BiGG, VMH, KEGG or MetaCyc, so a group may be only a fragment of its pathway.

1. Dehydroglycine Hydratase
   Dehydroglycine + H2O + H+ → Glyoxylate + Ammonium  (cytosol)
   Genes: none (spontaneous)

2. Glycolate dehydrogenase (NAD), EC 1.1.1.26, 1.1.1.29, 1.1.1.79
   Glyoxylate + H+ + NADH → Glycolate + NAD+  (cytosol)
   Genes: k141_31_8 or k141_7_2

3. Glycolate dehydrogenase (NADP), EC 1.1.1.79
   Glyoxylate + H+ + NADPH → Glycolate + NADP+  (cytosol)
   Genes: k141_7_2

4. Glycerate kinase, EC 2.7.1.31
   ATP + (R)-Glycerate → 3-Phospho-D-glycerate + ADP + H+  (cytosol)
   Genes: k141_51_1